Lysine metabolism in an organism or community that the file does not name
Subsystem of iECSE_1348 (pascalaldo/bigg_models_data), a genome-scale metabolic model of an organism or community that the file does not name. It holds 3 reactions and 3 genes.
The model file names no subsystems; reactions are grouped by the subsystem or pathway that their identifiers have in BiGG, VMH, KEGG or MetaCyc, so a group may be only a fragment of its pathway.

1. Piperideine dehydrogenase (PPRDNDH), EC 1.5.1
   2 H2O + Nicotinamide adenine dinucleotide + Piperideine -> 5-Aminopentanoate + H+ + Nicotinamide adenine dinucleotide - reduced  (cytosol)
   Genes: ECSE_3409

2. glutarate-semialdehyde:NAD+ oxidoreductase (OXPTNDH), EC 1.2.1.20
   H2O + Nicotinamide adenine dinucleotide + 5-Oxopentanoate <-> Glutarate + 2 H+ + Nicotinamide adenine dinucleotide - reduced  (cytosol)
   Genes: ECSE_2914

3. glutaryl-CoA synthetase (GLCOAS), EC 6.2.1.6
   ATP + Coenzyme A + Glutarate -> ADP + Glutaryl-CoA + Phosphate  (cytosol)
   Genes: ECSE_0788

Genes: ECSE_3409, ECSE_2914, ECSE_0788